Nucleotide salvage pathway in Escherichia coli EC4203
Subsystem of AGORA2 Escherichia coli EC4203, a genome-scale metabolic model of Escherichia coli EC4203, version 2.01. It holds 4 reactions and 6 genes.

1. Adenine Phosphoribosyltransferase, EC 2.4.2.7, 2.4.2.8
   Adenine + 5-Phospho-alpha-D-ribose 1-diphosphate -> AMP + Diphosphate  (cytosol)
   Genes: WP_001301904.1 or ECEC4203_RS23115
   Rhea 16612; KEGG R00190; MetaNetX MNXR95482

2. Guanine Phosphoribosyltransferase, EC 2.4.2.22, 2.4.2.7, 2.4.2.8
   Guanine + 5-Phospho-alpha-D-ribose 1-diphosphate -> GMP + Diphosphate  (cytosol)
   Genes: ECEC4203_RS24970 or ECEC4203_RS24280
   Rhea 25427; KEGG R01229; MetaNetX MNXR100409

3. Hypoxanthine Phosphoribosyltransferase (Hypoxanthine), EC 2.4.2.8
   Hypoxanthine + 5-Phospho-alpha-D-ribose 1-diphosphate -> IMP + Diphosphate  (cytosol)
   Genes: ECEC4203_RS24970
   Rhea 17976; KEGG R01132; MetaNetX MNXR100752

4. uracil phosphoribosyltransferase, EC 2.4.2.9
   5-Phospho-alpha-D-ribose 1-diphosphate + uracil -> Diphosphate + UMP  (cytosol)
   Genes: (ECEC4203_RS10030 or WP_001295473.1) and unknown gene
   KEGG R00966; MetaNetX MNXR105142

Genes: WP_001301904.1, ECEC4203_RS23115, ECEC4203_RS24970, ECEC4203_RS24280, ECEC4203_RS10030, WP_001295473.1